Biosynthesis of cofactors - Pseudomonas glycinae (part 1 of 2)
KEGG pathway pgy01240
Organism: Pseudomonas glycinae (Prokaryotes > Bacteria > other Gammaproteobacteria > Pseudomonas)
The steps and any description are KEGG's general ones. This genome's genes are matched to them by orthology.
Class: Pathway map

Heme biosynthesis, plants and bacteria, glutamate => heme (module M00121, complete in this genome)
Step 1: L-Glutamate => L-Glutamyl-tRNA(Glu). tRNA(Glu) + L-Glutamate + ATP <=> L-Glutamyl-tRNA(Glu) + Diphosphate + AMP (R05578, EC 6.1.1.17). Catalysed by glutamyl-tRNA synthetase: AWU82_02360.
Step 2: L-Glutamyl-tRNA(Glu) => (S)-4-Amino-5-oxopentanoate. L-Glutamyl-tRNA(Glu) + NADPH + H+ <=> (S)-4-Amino-5-oxopentanoate + tRNA(Glu) + NADP+ (R04109, EC 1.2.1.70). Catalysed by glutamyl-tRNA reductase: AWU82_27870.
Step 3: (S)-4-Amino-5-oxopentanoate => 5-Aminolevulinate. 5-Aminolevulinate <=> (S)-4-Amino-5-oxopentanoate (R02272, EC 5.4.3.8). Catalysed by glutamate-1-semialdehyde 2,1-aminomutase: hemL (AWU82_16870).
Step 4: 5-Aminolevulinate => Porphobilinogen. 2 5-Aminolevulinate <=> Porphobilinogen + 2 H2O (R00036, EC 4.2.1.24). Catalysed by porphobilinogen synthase: AWU82_07545, AWU82_11230.
Step 5: Porphobilinogen => Hydroxymethylbilane. 4 Porphobilinogen + H2O <=> Hydroxymethylbilane + 4 Ammonia (R00084, EC 2.5.1.61). Catalysed by hydroxymethylbilane synthase: AWU82_07430.
Step 6: Hydroxymethylbilane => Uroporphyrinogen III. Hydroxymethylbilane <=> Uroporphyrinogen III + H2O (R03165, EC 4.2.1.75). Catalysed by uroporphyrinogen-III synthase: AWU82_07435, AWU82_12800.
Step 7: Uroporphyrinogen III => Coproporphyrinogen III. Uroporphyrinogen III <=> Coproporphyrinogen III + 4 CO2 (R03197, EC 4.1.1.37). Catalysed by uroporphyrinogen decarboxylase: AWU82_21920.
Step 8: Coproporphyrinogen III => Protoporphyrinogen IX. Coproporphyrinogen III + Oxygen <=> Protoporphyrinogen IX + 2 CO2 + 2 H2O (R03220, EC 1.3.3.3). Catalysed by coproporphyrinogen III oxidase: AWU82_06285. Alternatively: Coproporphyrinogen III + 2 S-Adenosyl-L-methionine <=> Protoporphyrinogen IX + 2 CO2 + 2 L-Methionine + 2 5'-Deoxyadenosine (R06895, EC 1.3.98.3). Catalysed by oxygen-independent coproporphyrinogen III oxidase: hemN (AWU82_02030).
Step 9: Protoporphyrinogen IX => Protoporphyrin. Protoporphyrinogen IX + 3 Acceptor <=> Protoporphyrin + 3 Reduced acceptor (R12605, EC 1.3.99.-). Catalysed by protoporphyrinogen IX oxidase: AWU82_09360.
Step 10: Protoporphyrin => Heme. Protoporphyrin + Fe2+ <=> Heme + 2 H+ (R00310, EC 4.98.1.1). Catalysed by protoporphyrin/coproporphyrin ferrochelatase: AWU82_27775.

Cobalamin biosynthesis, cobyrinate a,c-diamide => cobalamin (module M00122, complete in this genome)
Step 1: Cob(II)yrinate a,c diamide => Adenosyl cobyrinate a,c diamide. 2 ATP + 2 Cob(II)yrinate a,c diamide + [Reduced NADPH---hemoprotein reductase] <=> 2 Triphosphate + 2 Adenosyl cobyrinate a,c diamide + [Oxidized NADPH---hemoprotein reductase] (R12184, EC 2.5.1.17). Catalysed by cob(I)alamin adenosyltransferase: AWU82_26115; cob(I)alamin adenosyltransferase: cobO (AWU82_01165).
Step 2: Adenosyl cobyrinate a,c diamide => Adenosyl cobyrinate hexaamide. Adenosyl cobyrinate a,c diamide + 4 L-Glutamine + 4 ATP + 4 H2O <=> Adenosyl cobyrinate hexaamide + 4 L-Glutamate + 4 Orthophosphate + 4 ADP (R05225, EC 6.3.5.10). Catalysed by adenosylcobyric acid synthase: AWU82_01190.
Step 3: Adenosyl cobyrinate hexaamide => Adenosyl cobinamide. ATP + Adenosyl cobyrinate hexaamide + (R)-1-Aminopropan-2-ol <=> ADP + Orthophosphate + Adenosyl cobinamide (R07302, EC 6.3.1.10). Catalysed by cobalamin biosynthesis protein CobC: AWU82_01185; adenosylcobinamide-phosphate synthase: AWU82_01180.
Step 4: Adenosyl cobinamide => Adenosyl cobinamide phosphate. Adenosyl cobinamide + ATP <=> Adenosyl cobinamide phosphate + ADP (R05221, EC 2.7.1.156). Catalysed by adenosylcobinamide kinase / adenosylcobinamide-phosphate guanylyltransferase: AWU82_01195. Alternatively: Adenosyl cobinamide + GTP <=> Adenosyl cobinamide phosphate + GDP (R06558, EC 2.7.1.156). Catalysed by adenosylcobinamide kinase / adenosylcobinamide-phosphate guanylyltransferase: AWU82_01195.
Alternative to steps 3-4: Adenosyl cobyrinate hexaamide => Adenosyl cobinamide phosphate. Adenosyl cobyrinate hexaamide + D-1-Aminopropan-2-ol O-phosphate + ATP <=> Adenosyl cobinamide phosphate + ADP + Orthophosphate (R06529, EC 6.3.1.10). Catalysed by cobalamin biosynthesis protein CobC: AWU82_01185; adenosylcobinamide-phosphate synthase: AWU82_01180.
Step 5: Adenosyl cobinamide phosphate => Adenosine-GDP-cobinamide. Adenosyl cobinamide phosphate + GTP <=> Adenosine-GDP-cobinamide + Diphosphate (R05222, EC 2.7.7.62). Catalysed by adenosylcobinamide kinase / adenosylcobinamide-phosphate guanylyltransferase: AWU82_01195.
Step 6: New starting compound: Dimethylbenzimidazole => N1-(5-Phospho-alpha-D-ribosyl)-5,6-dimethylbenzimidazole. Nicotinate D-ribonucleotide + Dimethylbenzimidazole <=> Nicotinate + N1-(5-Phospho-alpha-D-ribosyl)-5,6-dimethylbenzimidazole + H+ (R04148, EC 2.4.2.21). Catalysed by nicotinate-nucleotide--dimethylbenzimidazole phosphoribosyltransferase: cobT (AWU82_01200).
Step 7: N1-(5-Phospho-alpha-D-ribosyl)-5,6-dimethylbenzimidazole => alpha-Ribazole. N1-(5-Phospho-alpha-D-ribosyl)-5,6-dimethylbenzimidazole + H2O <=> alpha-Ribazole + Orthophosphate (R04594, EC 3.1.3.73). Catalysed by alpha-ribazole phosphatase: AWU82_01205.
Step 8: Adenosine-GDP-cobinamide + alpha-Ribazole => Cobamide coenzyme. Cobamide coenzyme + GMP <=> Adenosine-GDP-cobinamide + alpha-Ribazole (R05223, EC 2.7.8.26). Catalysed by adenosylcobinamide-GDP ribazoletransferase: AWU82_01210.

Pimeloyl-ACP biosynthesis, BioC-BioH pathway, malonyl-ACP => pimeloyl-ACP (module M00572, complete in this genome)
Step 1: Malonyl-[acyl-carrier protein] => Malonyl-[acp] methyl ester. S-Adenosyl-L-methionine + Malonyl-[acyl-carrier protein] <=> S-Adenosyl-L-homocysteine + Malonyl-[acp] methyl ester (R09543, EC 2.1.1.197). Catalysed by malonyl-CoA O-methyltransferase: bioC (AWU82_09025).
Step 2: Malonyl-[acp] methyl ester => 3-Ketoglutaryl-[acp] methyl ester. Malonyl-[acp] methyl ester + Malonyl-[acyl-carrier protein] <=> 3-Ketoglutaryl-[acp] methyl ester + CO2 + Acyl-carrier protein (R10115, EC 2.3.1.179, 2.3.1.41). Catalysed by 3-oxoacyl-[acyl-carrier-protein] synthase I: AWU82_21970, AWU82_25055; 3-oxoacyl-[acyl-carrier-protein] synthase II: AWU82_20300, AWU82_21955, fabF (AWU82_24210), fabF (AWU82_24735).
Step 3: 3-Ketoglutaryl-[acp] methyl ester => 3-Hydroxyglutaryl-[acp] methyl ester. 3-Ketoglutaryl-[acp] methyl ester + NADPH + H+ <=> 3-Hydroxyglutaryl-[acp] methyl ester + NADP+ (R10116, EC 1.1.1.100). Catalysed by 3-oxoacyl-[acyl-carrier protein] reductase: AWU82_01730, AWU82_05010, AWU82_20285, AWU82_21960, fabG (AWU82_24745), fabG (AWU82_26535).
Step 4: 3-Hydroxyglutaryl-[acp] methyl ester => Enoylglutaryl-[acp] methyl ester. 3-Hydroxyglutaryl-[acp] methyl ester <=> Enoylglutaryl-[acp] methyl ester + H2O (R10117, EC 4.2.1.59). Catalysed by 3-hydroxyacyl-[acyl-carrier-protein] dehydratase: fabZ (AWU82_03705).
Step 5: Enoylglutaryl-[acp] methyl ester => Glutaryl-[acp] methyl ester. Enoylglutaryl-[acp] methyl ester + NADPH + H+ <=> Glutaryl-[acp] methyl ester + NADP+ (R10118, EC 1.3.1.10). Catalysed by enoyl-[acyl-carrier protein] reductase I: AWU82_17940.
Step 6: Glutaryl-[acp] methyl ester => 3-Ketopimeloyl-[acp] methyl ester. Glutaryl-[acp] methyl ester + Malonyl-[acyl-carrier protein] <=> 3-Ketopimeloyl-[acp] methyl ester + CO2 + Acyl-carrier protein (R10119, EC 2.3.1.179, 2.3.1.41). Catalysed by 3-oxoacyl-[acyl-carrier-protein] synthase I: AWU82_21970, AWU82_25055; 3-oxoacyl-[acyl-carrier-protein] synthase II: AWU82_20300, AWU82_21955, fabF.
Step 7: 3-Ketopimeloyl-[acp] methyl ester => 3-Hydroxypimeloyl-[acp] methyl ester. 3-Ketopimeloyl-[acp] methyl ester + NADPH + H+ <=> 3-Hydroxypimeloyl-[acp] methyl ester + NADP+ (R10120, EC 1.1.1.100). Catalysed by 3-oxoacyl-[acyl-carrier protein] reductase: AWU82_01730, AWU82_05010, AWU82_20285, AWU82_21960, fabG.
Step 8: 3-Hydroxypimeloyl-[acp] methyl ester => Enoylpimeloyl-[acp] methyl ester. 3-Hydroxypimeloyl-[acp] methyl ester <=> Enoylpimeloyl-[acp] methyl ester + H2O (R10121, EC 4.2.1.59). Catalysed by 3-hydroxyacyl-[acyl-carrier-protein] dehydratase: fabZ.
Step 9: Enoylpimeloyl-[acp] methyl ester => Pimeloyl-[acyl-carrier protein] methyl ester. Enoylpimeloyl-[acp] methyl ester + NADPH + H+ <=> Pimeloyl-[acyl-carrier protein] methyl ester + NADP+ (R10122, EC 1.3.1.10). Catalysed by enoyl-[acyl-carrier protein] reductase I: AWU82_17940.
Step 10: Pimeloyl-[acyl-carrier protein] methyl ester => Pimeloyl-[acyl-carrier protein]. Pimeloyl-[acyl-carrier protein] methyl ester + H2O <=> Pimeloyl-[acyl-carrier protein] + Methanol (R09725, EC 3.1.1.85). Catalysed by pimeloyl-[acyl-carrier protein] methyl ester esterase: AWU82_09020.

Riboflavin biosynthesis, plants and bacteria, GTP => riboflavin/FMN/FAD (module M00125, complete in this genome)
Step 1: GTP => 2,5-Diamino-6-(5-phospho-D-ribosylamino)pyrimidin-4(3H)-one. GTP + 4 H2O <=> Formate + 2,5-Diamino-6-(5-phospho-D-ribosylamino)pyrimidin-4(3H)-one + 2 Orthophosphate (R00425, EC 3.5.4.25). Catalysed by GTP cyclohydrolase II: ribA (AWU82_17210); 3,4-dihydroxy 2-butanone 4-phosphate synthase / GTP cyclohydrolase II: AWU82_09525, ribB (AWU82_17240).
Step 2: 2,5-Diamino-6-(5-phospho-D-ribosylamino)pyrimidin-4(3H)-one => 5-Amino-6-(5'-phosphoribosylamino)uracil. 2,5-Diamino-6-(5-phospho-D-ribosylamino)pyrimidin-4(3H)-one + H2O <=> 5-Amino-6-(5'-phosphoribosylamino)uracil + Ammonia (R03459, EC 3.5.4.26). Catalysed by diaminohydroxyphosphoribosylaminopyrimidine deaminase / 5-amino-6-(5-phosphoribosylamino)uracil reductase: ribD (AWU82_17250).
Step 3: 5-Amino-6-(5'-phosphoribosylamino)uracil => 5-Amino-6-(5'-phospho-D-ribitylamino)uracil. 5-Amino-6-(5'-phospho-D-ribitylamino)uracil + NADP+ <=> 5-Amino-6-(5'-phosphoribosylamino)uracil + NADPH + H+ (R03458, EC 1.1.1.193). Catalysed by diaminohydroxyphosphoribosylaminopyrimidine deaminase / 5-amino-6-(5-phosphoribosylamino)uracil reductase: ribD.
Step 4: 5-Amino-6-(5'-phospho-D-ribitylamino)uracil => 5-Amino-6-(1-D-ribitylamino)uracil. 5-Amino-6-(5'-phospho-D-ribitylamino)uracil + H2O <=> 5-Amino-6-(1-D-ribitylamino)uracil + Orthophosphate (R07280, EC 3.1.3.104). Catalysed by FMN hydrolase / 5-amino-6-(5-phospho-D-ribitylamino)uracil phosphatase: AWU82_07365.
Step 5: New starting compound: D-Ribulose 5-phosphate => L-3,4-Dihydroxybutan-2-one 4-phosphate. D-Ribulose 5-phosphate <=> L-3,4-Dihydroxybutan-2-one 4-phosphate + Formate (R07281, EC 4.1.99.12). Catalysed by 3,4-dihydroxy 2-butanone 4-phosphate synthase / GTP cyclohydrolase II: AWU82_09525, ribB.
Step 6: 5-Amino-6-(1-D-ribitylamino)uracil + L-3,4-Dihydroxybutan-2-one 4-phosphate => 6,7-Dimethyl-8-(D-ribityl)lumazine. 5-Amino-6-(1-D-ribitylamino)uracil + L-3,4-Dihydroxybutan-2-one 4-phosphate <=> 6,7-Dimethyl-8-(D-ribityl)lumazine + 2 H2O + Orthophosphate (R04457, EC 2.5.1.78). Catalysed by 6,7-dimethyl-8-ribityllumazine synthase: AWU82_17235, AWU82_25390.
Step 7: 6,7-Dimethyl-8-(D-ribityl)lumazine => Riboflavin. 2 6,7-Dimethyl-8-(D-ribityl)lumazine <=> Riboflavin + 5-Amino-6-(1-D-ribitylamino)uracil (R00066, EC 2.5.1.9). Catalysed by riboflavin synthase: AWU82_17245.
Step 8: Riboflavin => FMN. ATP + Riboflavin <=> ADP + FMN (R00549, EC 2.7.1.26). Catalysed by riboflavin kinase / FMN adenylyltransferase: AWU82_16415.
Step 9: FMN => FAD. ATP + FMN <=> Diphosphate + FAD (R00161, EC 2.7.7.2). Catalysed by riboflavin kinase / FMN adenylyltransferase: AWU82_16415.

Ubiquinone biosynthesis, prokaryotes, chorismate (+ polyprenyl-PP) => ubiquinol (module M00117, complete in this genome)
Step 1: Chorismate <=> 4-Hydroxybenzoate. 4-Hydroxybenzoate + Pyruvate <=> Chorismate (R01302, EC 4.1.3.40). Catalysed by chorismate lyase: AWU82_06960.
Step 2: 4-Hydroxybenzoate + all-trans-Polyprenyl diphosphate => 4-Hydroxy-3-polyprenylbenzoate. all-trans-Polyprenyl diphosphate + 4-Hydroxybenzoate <=> 4-Hydroxy-3-polyprenylbenzoate + Diphosphate (R05000, EC 2.5.1.39). Catalysed by 4-hydroxybenzoate polyprenyltransferase: ubiA (AWU82_06955).
Step 3: 4-Hydroxy-3-polyprenylbenzoate => 2-Polyprenylphenol. 2-Polyprenylphenol + CO2 <=> 4-Hydroxy-3-polyprenylbenzoate (R04985, EC 4.1.1.98). Catalysed by 4-hydroxy-3-polyprenylbenzoate decarboxylase: AWU82_07600; flavin prenyltransferase: AWU82_15645, AWU82_17065.
Step 4: 2-Polyprenylphenol => 2-Polyprenyl-6-hydroxyphenol. 2-Polyprenylphenol + NADPH + H+ + Oxygen <=> 2-Polyprenyl-6-hydroxyphenol + NADP+ + H2O (R08768, EC 1.14.13.240). Catalysed by 2-polyprenylphenol 6-hydroxylase: AWU82_07695.
Step 5: 2-Polyprenyl-6-hydroxyphenol => 2-Polyprenyl-6-methoxyphenol. 2-Polyprenyl-6-hydroxyphenol + S-Adenosyl-L-methionine <=> 2-Polyprenyl-6-methoxyphenol + S-Adenosyl-L-homocysteine (R08769, EC 2.1.1.222). Catalysed by 2-polyprenyl-6-hydroxyphenyl methylase / 3-demethylubiquinone-9 3-methyltransferase: AWU82_24380.
Step 6: 2-Polyprenyl-6-methoxyphenol => 2-Methoxy-6-all-trans-polyprenyl-1,4-benzoquinol. 2-Polyprenyl-6-methoxyphenol + Oxygen <=> 2-Methoxy-6-all-trans-polyprenyl-1,4-benzoquinol + H2O (R12658, EC 1.14.13.-). Catalysed by 2-octaprenyl-6-methoxyphenol hydroxylase: AWU82_07685.
Step 7: 2-Methoxy-6-all-trans-polyprenyl-1,4-benzoquinol => 5-Methoxy-2-methyl-3-(all-trans-polyprenyl)benzene-1,4-diol. S-Adenosyl-L-methionine + 2-Methoxy-6-all-trans-polyprenyl-1,4-benzoquinol <=> S-Adenosyl-L-homocysteine + 5-Methoxy-2-methyl-3-(all-trans-polyprenyl)benzene-1,4-diol (R09737, EC 2.1.1.201). Catalysed by demethylmenaquinone methyltransferase / 2-methoxy-6-polyprenyl-1,4-benzoquinol methylase: AWU82_21780.
Step 8: 5-Methoxy-2-methyl-3-(all-trans-polyprenyl)benzene-1,4-diol => 3-Demethylubiquinol. 5-Methoxy-2-methyl-3-(all-trans-polyprenyl)benzene-1,4-diol + Reduced acceptor + Oxygen <=> 3-Demethylubiquinol + Acceptor + H2O (R12067, EC 1.14.99.60). Catalysed by 3-demethoxyubiquinol 3-hydroxylase: AWU82_09335.
Step 9: 3-Demethylubiquinol => Ubiquinol. S-Adenosyl-L-methionine + 3-Demethylubiquinol <=> S-Adenosyl-L-homocysteine + Ubiquinol (R12657, EC 2.1.1.64). Catalysed by 2-polyprenyl-6-hydroxyphenyl methylase / 3-demethylubiquinone-9 3-methyltransferase: AWU82_24380.

Siroheme biosynthesis, glutamyl-tRNA => siroheme (module M00846, complete in this genome)
Step 1: L-Glutamyl-tRNA(Glu) => (S)-4-Amino-5-oxopentanoate. Reaction R04109 (AWU82_27870), as in step 2 of module M00121.
Step 2: (S)-4-Amino-5-oxopentanoate => 5-Aminolevulinate. Reaction R02272 (hemL), as in step 3 of module M00121.
Step 3: 5-Aminolevulinate => Porphobilinogen. Reaction R00036 (AWU82_07545, AWU82_11230), as in step 4 of module M00121.
Step 4: Porphobilinogen => Hydroxymethylbilane. Reaction R00084 (AWU82_07430), as in step 5 of module M00121.
Step 5: Hydroxymethylbilane => Uroporphyrinogen III. Reaction R03165 (AWU82_07435, AWU82_12800), as in step 6 of module M00121.
Step 6: Uroporphyrinogen III => Precorrin 2. 2 S-Adenosyl-L-methionine + Uroporphyrinogen III <=> 2 S-Adenosyl-L-homocysteine + Precorrin 2 (R03194, EC 2.1.1.107). Catalysed by uroporphyrin-III C-methyltransferase / precorrin-2 dehydrogenase / sirohydrochlorin ferrochelatase: cobA (AWU82_10340); uroporphyrin-III C-methyltransferase: cobA (AWU82_01855); uroporphyrin-III C-methyltransferase: AWU82_07440.
Step 7: Precorrin 2 => Sirohydrochlorin. Precorrin 2 + NAD+ <=> Sirohydrochlorin + NADH + H+ (R03947, EC 1.3.1.76). Catalysed by uroporphyrin-III C-methyltransferase / precorrin-2 dehydrogenase / sirohydrochlorin ferrochelatase: cobA.
Step 8: Sirohydrochlorin => Siroheme. Siroheme + 2 H+ <=> Fe2+ + Sirohydrochlorin (R02864, EC 4.99.1.4). Catalysed by uroporphyrin-III C-methyltransferase / precorrin-2 dehydrogenase / sirohydrochlorin ferrochelatase: cobA.

Tetrahydrofolate biosynthesis, GTP => THF (module M00126, complete in this genome)
Step 1: GTP => Formamidopyrimidine nucleoside triphosphate. GTP + H2O <=> Formamidopyrimidine nucleoside triphosphate (R00428, EC 3.5.4.16). Catalysed by GTP cyclohydrolase IA: folE (AWU82_01530), folE (AWU82_19410); GTP cyclohydrolase IB: AWU82_06655.
Step 2: Formamidopyrimidine nucleoside triphosphate => 2,5-Diaminopyrimidine nucleoside triphosphate. Formamidopyrimidine nucleoside triphosphate + H2O <=> 2,5-Diaminopyrimidine nucleoside triphosphate + Formate (R05046, EC 3.5.4.16). Catalysed by GTP cyclohydrolase IA: folE; GTP cyclohydrolase IB: AWU82_06655.
Step 3: 2,5-Diaminopyrimidine nucleoside triphosphate <=> 2,5-Diamino-6-(5'-triphosphoryl-3',4'-trihydroxy-2'-oxopentyl)-amino-4-oxopyrimidine (R05048, EC 3.5.4.16). Catalysed by GTP cyclohydrolase IA: folE; GTP cyclohydrolase IB: AWU82_06655.
Step 4: 2,5-Diamino-6-(5'-triphosphoryl-3',4'-trihydroxy-2'-oxopentyl)-amino-4-oxopyrimidine => 7,8-Dihydroneopterin 3'-triphosphate. 7,8-Dihydroneopterin 3'-triphosphate + H2O <=> 2,5-Diamino-6-(5'-triphosphoryl-3',4'-trihydroxy-2'-oxopentyl)-amino-4-oxopyrimidine (R04639, EC 3.5.4.16). Catalysed by GTP cyclohydrolase IA: folE; GTP cyclohydrolase IB: AWU82_06655.
Step 5: 7,8-Dihydroneopterin 3'-triphosphate => Dihydroneopterin phosphate. Reaction R04638. No gene is listed for this step.
Step 6: Dihydroneopterin phosphate => 7,8-Dihydroneopterin. Reaction R04621. No gene is listed for this step.
Alternative to steps 5-6: 7,8-Dihydroneopterin 3'-triphosphate => 7,8-Dihydroneopterin. 7,8-Dihydroneopterin 3'-triphosphate + 3 H2O <=> 7,8-Dihydroneopterin + 3 Orthophosphate (R04620, EC 3.1.3.1). Catalysed by alkaline phosphatase D: AWU82_19890, AWU82_22145.
Step 7: 7,8-Dihydroneopterin => 6-(Hydroxymethyl)-7,8-dihydropterin. 7,8-Dihydroneopterin <=> Glycolaldehyde + 6-(Hydroxymethyl)-7,8-dihydropterin (R03504, EC 4.1.2.25). Catalysed by 7,8-dihydroneopterin aldolase/epimerase/oxygenase: folB (AWU82_09160).
Step 8: 6-(Hydroxymethyl)-7,8-dihydropterin => 6-Hydroxymethyl-7,8-dihydropterin diphosphate. ATP + 6-(Hydroxymethyl)-7,8-dihydropterin <=> AMP + 6-Hydroxymethyl-7,8-dihydropterin diphosphate (R03503, EC 2.7.6.3). Catalysed by 2-amino-4-hydroxy-6-hydroxymethyldihydropteridine diphosphokinase: folK (AWU82_09165), folK (AWU82_16155).
Step 9: From the product of step 7: 6-(Hydroxymethyl)-7,8-dihydropterin => Dihydropteroate. 6-(Hydroxymethyl)-7,8-dihydropterin + 4-Aminobenzoate <=> Dihydropteroate + H2O (R03066, EC 2.5.1.15). Catalysed by dihydropteroate synthase: folP (AWU82_20020).
Step 10: From the product of step 8: 6-Hydroxymethyl-7,8-dihydropterin diphosphate => Dihydropteroate. 6-Hydroxymethyl-7,8-dihydropterin diphosphate + 4-Aminobenzoate <=> Diphosphate + Dihydropteroate (R03067, EC 2.5.1.15). Catalysed by dihydropteroate synthase: folP.
Step 11: Dihydropteroate => Dihydrofolate. ATP + Dihydropteroate + L-Glutamate <=> ADP + Orthophosphate + Dihydrofolate (R02237, EC 6.3.2.12, 6.3.2.17). Catalysed by dihydrofolate synthase / folylpolyglutamate synthase: AWU82_02485.
Step 12: Dihydrofolate <=> Tetrahydrofolate. Tetrahydrofolate + NAD+ <=> Dihydrofolate + NADH + H+ (R00936, EC 1.5.1.3). Catalysed by dihydrofolate reductase: AWU82_08045. Alternatively: Tetrahydrofolate + NADP+ <=> Dihydrofolate + NADPH + H+ (R00939, EC 1.5.1.3). Catalysed by dihydrofolate reductase: AWU82_08045.

Pyridoxal phosphate biosynthesis, erythrose-4P => pyridoxal-P (module M00124, complete in this genome)
Step 1: D-Erythrose 4-phosphate <=> 4-Phospho-D-erythronate. D-Erythrose 4-phosphate + NAD+ + H2O <=> 4-Phospho-D-erythronate + NADH + H+ (R01825, EC 1.2.1.72). Catalysed by D-erythrose 4-phosphate dehydrogenase: epd (AWU82_08530).
Step 2: 4-Phospho-D-erythronate <=> 2-Oxo-3-hydroxy-4-phosphobutanoate. 4-Phospho-D-erythronate + NAD+ <=> 2-Oxo-3-hydroxy-4-phosphobutanoate + NADH + H+ (R04210, EC 1.1.1.290). Catalysed by erythronate-4-phosphate dehydrogenase: AWU82_12055.
Step 3: 2-Oxo-3-hydroxy-4-phosphobutanoate <=> O-Phospho-4-hydroxy-L-threonine. O-Phospho-4-hydroxy-L-threonine + 2-Oxoglutarate <=> 2-Oxo-3-hydroxy-4-phosphobutanoate + L-Glutamate (R05085, EC 2.6.1.52). Catalysed by phosphoserine aminotransferase: AWU82_24360.
Step 4: O-Phospho-4-hydroxy-L-threonine => 2-Amino-3-oxo-4-phosphonooxybutyrate. O-Phospho-4-hydroxy-L-threonine + NAD+ <=> 2-Amino-3-oxo-4-phosphonooxybutyrate + NADH + H+ (R05681, EC 1.1.1.262). Catalysed by 4-hydroxythreonine-4-phosphate dehydrogenase: pdxA (AWU82_09210).
Step 5: 2-Amino-3-oxo-4-phosphonooxybutyrate => 3-Amino-2-oxopropyl phosphate. 2-Amino-3-oxo-4-phosphonooxybutyrate <=> 3-Amino-2-oxopropyl phosphate + CO2 (R07406, EC 1.1.1.262). Catalysed by 4-hydroxythreonine-4-phosphate dehydrogenase: pdxA.
Step 6: 3-Amino-2-oxopropyl phosphate => Pyridoxine phosphate. 3-Amino-2-oxopropyl phosphate + 1-Deoxy-D-xylulose 5-phosphate <=> Pyridoxine phosphate + Orthophosphate + 2 H2O (R05838, EC 2.6.99.2). Catalysed by pyridoxine 5-phosphate synthase: AWU82_18885, AWU82_29215.
Step 7: Pyridoxine phosphate => Pyridoxal phosphate. Pyridoxine phosphate + Oxygen <=> Hydrogen peroxide + Pyridoxal phosphate (R00278, EC 1.4.3.5). Catalysed by pyridoxamine 5'-phosphate oxidase: pdxH (AWU82_22510).

Pyrimidine ribonucleotide biosynthesis, UMP => UDP/UTP,CDP/CTP (module M00052, complete in this genome)
Step 1: UMP <=> UDP. ATP + UMP <=> ADP + UDP (R00158, EC 2.7.4.22). Catalysed by uridylate kinase: AWU82_03660.
Step 2: UDP <=> UTP. ATP + UDP <=> ADP + UTP (R00156, EC 2.7.4.6). Catalysed by nucleoside-diphosphate kinase: AWU82_27115.
Step 3: UTP => CTP. ATP + UTP + Ammonia <=> ADP + Orthophosphate + CTP (R00571, EC 6.3.4.2). Catalysed by CTP synthase: pyrG (AWU82_03740). Alternatively: ATP + UTP + L-Glutamine + H2O <=> ADP + Orthophosphate + CTP + L-Glutamate (R00573, EC 6.3.4.2). Catalysed by CTP synthase: pyrG.
Step 4: CTP <=> CDP. ATP + CDP <=> ADP + CTP (R00570, EC 2.7.4.6). Catalysed by nucleoside-diphosphate kinase: AWU82_27115.

NAD biosynthesis, aspartate => quinolinate => NAD (module M00115, complete in this genome)
Step 1: L-Aspartate => Iminoaspartate. L-Aspartate + Oxygen <=> Iminoaspartate + Hydrogen peroxide (R00481, EC 1.4.3.16). Catalysed by L-aspartate oxidase: AWU82_23180.
Step 2: Iminoaspartate => Quinolinate. Quinolinate + 2 H2O + Orthophosphate <=> Iminoaspartate + Glycerone phosphate (R04292, EC 2.5.1.72). Catalysed by quinolinate synthase: AWU82_25980.
Step 3: Quinolinate => Nicotinate D-ribonucleotide. Nicotinate D-ribonucleotide + Diphosphate + CO2 <=> Quinolinate + 5-Phospho-alpha-D-ribose 1-diphosphate (R03348, EC 2.4.2.19). Catalysed by nicotinate-nucleotide pyrophosphorylase (carboxylating): AWU82_19945.
Step 4: Nicotinate D-ribonucleotide => Deamino-NAD+. ATP + Nicotinate D-ribonucleotide <=> Diphosphate + Deamino-NAD+ (R03005, EC 2.7.7.18). Catalysed by nicotinate-nucleotide adenylyltransferase: AWU82_17000.
Step 5: Deamino-NAD+ => NAD+. ATP + Deamino-NAD+ + Ammonia <=> AMP + Diphosphate + NAD+ (R00189, EC 6.3.1.5). Catalysed by NAD+ synthase: nadE (AWU82_04450).

Biotin biosynthesis, pimeloyl-ACP/CoA => biotin (module M00123, complete in this genome)
Step 1: Pimeloyl-[acyl-carrier protein] => 8-Amino-7-oxononanoate. Pimeloyl-[acyl-carrier protein] + L-Alanine <=> 8-Amino-7-oxononanoate + Acyl-carrier protein + CO2 (R10124, EC 2.3.1.47). Catalysed by 8-amino-7-oxononanoate synthase: bioF (AWU82_09015).
Step 2: New starting compound: Pimeloyl-CoA => 8-Amino-7-oxononanoate. Pimeloyl-CoA + L-Alanine <=> 8-Amino-7-oxononanoate + CoA + CO2 (R03210, EC 2.3.1.47). Catalysed by 8-amino-7-oxononanoate synthase: bioF.
Step 3: 8-Amino-7-oxononanoate => 7,8-Diaminononanoate. S-Adenosyl-L-methionine + 8-Amino-7-oxononanoate <=> S-Adenosyl-4-methylthio-2-oxobutanoate + 7,8-Diaminononanoate (R03231, EC 2.6.1.62). Catalysed by adenosylmethionine---8-amino-7-oxononanoate aminotransferase: AWU82_08420.
Step 4: 7,8-Diaminononanoate => Dethiobiotin. ATP + 7,8-Diaminononanoate + CO2 <=> ADP + Orthophosphate + Dethiobiotin (R03182, EC 6.3.3.3). Catalysed by dethiobiotin synthetase: bioD (AWU82_09030).
Step 5: Dethiobiotin => Biotin. Dethiobiotin + Sulfur donor + 2 S-Adenosyl-L-methionine + 2 e- + 2 H+ <=> Biotin + 2 L-Methionine + 2 5'-Deoxyadenosine (R01078, EC 2.8.1.6). Catalysed by biotin synthase: bioB (AWU82_09010).

Molybdenum cofactor biosynthesis, GTP => molybdenum cofactor (module M00880, complete in this genome)
Step 1: GTP => (8S)-3',8-Cyclo-7,8-dihydroguanosine 5'-triphosphate. GTP + S-Adenosyl-L-methionine + Reduced acceptor <=> (8S)-3',8-Cyclo-7,8-dihydroguanosine 5'-triphosphate + 5'-Deoxyadenosine + L-Methionine + Acceptor (R09394, EC 4.1.99.22). Catalysed by GTP 3',8-cyclase: moaA (AWU82_09740), AWU82_24695.
Step 2: (8S)-3',8-Cyclo-7,8-dihydroguanosine 5'-triphosphate => Precursor Z. (8S)-3',8-Cyclo-7,8-dihydroguanosine 5'-triphosphate + H2O <=> Precursor Z + Diphosphate (R11372, EC 4.6.1.17). Catalysed by cyclic pyranopterin monophosphate synthase: moaC (AWU82_18090), moaC (AWU82_19060), moaC (AWU82_29030).
